Unassigned in Mycobacterium abscessus 3A 0122 S
Subsystem of AGORA2 Mycobacterium abscessus 3A 0122 S, a genome-scale metabolic model of Mycobacterium abscessus 3A 0122 S, version 2.01. It holds 5 reactions and 3 genes.
Reactions are grouped by the subsystem they have in other AGORA2 strains.

- ATP + H+ + Propionate => Propinol adenylate + Diphosphate in the cytoplasm. Propanoate:CoA ligase (AMP-forming) irreversible, encoded by HK02_RS24075.
- Propinol adenylate + CoA <=> AMP + H+ + Propanoyl-CoA in the cytoplasm. Propinol Adenylate:Coa Ligase (AMP-Forming) Ec:6.2.1.17 Ec:6.2.1.1, encoded by HK02_RS24075.
- ATP + D-glycerate => 3-Phospho-D-glycerate + ADP + H+ in the cytoplasm. ATP:(R)-Glycerate 3-Phosphotransferase Ec:2.7.1.31, encoded by HK02_RS17580.
- Isocitrate + NADP+ <=> oxalatosuccinate(3-) + H+ + NADPH in the cytoplasm. Isocitrate:NADP+ Oxidoreductase (Decarboxylating) Ec:1.1.1.42, encoded by HK02_RS08860.
- oxalatosuccinate(3-) + H+ => 2-Oxoglutarate + CO2 in the cytoplasm. Oxalosuccinate:NADP+ Oxidoreductase (Decarboxylating) Ec:1.1.1.42, encoded by HK02_RS08860.